Phenylalanine, tyrosine and tryptophan biosynthesis in Clostridium sp. CL-2 (metagenomic species pangenome msp_1820)
Subsystem of Gut microbiome atlas model msp_1820, a genome-scale metabolic model of Clostridium sp. CL-2 (metagenomic species pangenome msp_1820). It holds 14 reactions.
The model file names no subsystems; reactions are grouped by the subsystem or pathway that their identifiers have in BiGG, VMH, KEGG or MetaCyc, so a group may be only a fragment of its pathway.

- H+ + Pretyrosine -> H2O + CO2 + L-Phenylalanine in the cytosol. L-Arogenate hydro-lyase (decarboxylating) (EC 4.2.1.51, 4.2.1.91), no gene assigned.
- H2O + Phosphoenolpyruvate + D-Erythrose4-phosphate -> Phosphate + H+ + DAHP in the cytosol. Phosphoenolpyruvate:D-erythrose-4-phosphate (EC 2.5.1.54, 4.1.2.15), no gene assigned.
- DAHP -> Phosphate + H+ + 5-Dehydroquinate in the cytosol. 2-Dehydro-3-deoxy-D-arabino-heptonate 7-phosphate phosphate-lyase (EC 4.2.3.4, 4.6.1.3), no gene assigned.
- 5-Dehydroquinate -> H2O + 3-Dehydroshikimate in the cytosol. 3-Dehydroquinate hydro-lyase (EC 4.2.1.10), no gene assigned.
- NADP + Shikimate <-> NADPH + H+ + 3-Dehydroshikimate in the cytosol. Shikimate:NADP+ 5-oxidoreductase (EC 1.1.1.25, 1.1.1.282), no gene assigned.
- ATP + Shikimate -> ADP + 3-phosphoshikimate in the cytosol. ATP:shikimate 3-phosphotransferase (EC 2.7.1.71), no gene assigned.
- Phosphoenolpyruvate + 3-phosphoshikimate <-> Phosphate + H+ + 5-O--1-Carboxyvinyl-3-phosphoshikimate in the cytosol. Phosphoenolpyruvate:3-phosphoshikimate (EC 2.5.1.19), no gene assigned.
- 5-O--1-Carboxyvinyl-3-phosphoshikimate -> Phosphate + H+ + Chorismate in the cytosol. 5-O-(1-Carboxyvinyl)-3-phosphoshikimate phosphate-lyase (EC 4.2.3.5), no gene assigned.
- NH3 + Chorismate -> H2O + Pyruvate + H+ + Anthranilate in the cytosol. Chorismate pyruvate-lyase (amino-accepting) (EC 4.1.3.27), no gene assigned.
- Anthranilate + PRPP -> PPi + N-5-phosphoribosyl-anthranilate in the cytosol. N-(5-Phospho-D-ribosyl)anthranilate:pyrophosphate (EC 2.4.2.18), no gene assigned.
- L-Glutamine + Chorismate -> Pyruvate + L-Glutamate + H+ + Anthranilate in the cytosol. Chorismate pyruvate-lyase (amino-accepting) (EC 4.1.3.27), no gene assigned.
- Chorismate -> Prephenate in the cytosol. Chorismate pyruvatemutase (EC 5.4.99.5), no gene assigned.
- H+ + Prephenate -> H2O + CO2 + Phenylpyruvate in the cytosol. Prephenate hydro-lyase (decarboxylating) (EC 4.2.1.51, 4.2.1.91), no gene assigned.
- NAD + Prephenate -> NADH + CO2 + p-hydroxyphenylpyruvate in the cytosol. Prephenate:NAD+ oxidoreductase(decarboxylating) (EC 1.3.1.12, 1.3.1.43, 1.3.1.52), no gene assigned.